Protein export - Thauera sp. JM12B12
KEGG pathway thaj03060
Organism: Thauera sp. JM12B12 (Prokaryotes > Bacteria > Betaproteobacteria > Thauera)
Projected from a reference pathway through KEGG orthologs, so not all of it need apply to this organism.
Only part of this genome's gene assignments is listed here.
Class: Genetic Information Processing > Folding, sorting and degradation

The protein export is the active transport of proteins from the cytoplasm to the exterior of the cell, or to the periplasmic compartment in Gram-negative bacteria. The sec dependent pathway is the general protein export system that transports newly synthesized proteins into or across the cell membrane. The translocation channel is formed from a conserved trimeric membrane protein complex, called the Sec61/SecY complex. The twin-arginine translocation (Tat) pathway is another protein transport system that transports folded proteins in bacteria, archaea, and chloroplasts. Many Tat systems comprise three functionally different membrane proteins, TatA, TatB, and TatC, but TatA and TatE seem to have overlapping functions, with TatA having by far the more important role.

Genes:
- ffs (AAG895_15045): signal recognition particle 4.5S RNA [K01983]
- secE (AAG895_04630): preprotein translocase subunit SecE [K03073]
- secF (AAG895_15400): preprotein translocase subunit SecF [K03074]
- secG (AAG895_07620): preprotein translocase subunit SecG [K03075]
- secY (AAG895_04795): preprotein translocase subunit SecY [K03076]
